Chloroalkane and chloroalkene degradation in Mycoplasma fermentans (strain M64)
Subsystem of Path2Models BMID000000141979, a genome-scale metabolic model of Mycoplasma fermentans (strain M64). It holds 2 reactions and 1 gene.
The model assigns no subsystems; reactions are grouped by the KEGG pathway of their KEGG reaction, so a group may be only a fragment of its pathway. Arrows are two-way because the pipeline did not curate directions.

1. trans-3-Chloro-2-propene-1-ol:NAD+ oxidoreductase (MNXR15972_i), EC 1.1.1.1
   H(+) + NADH(2-) + trans-3-Chloroallyl aldehyde <-> 3-chloroprop-2-en-1-ol + NAD(+)  (intracellular)
   Genes: MfeM64YM_0725
   KEGG R05233

2. cis-3-chloro-2-propene-1-ol:NAD+ oxidoreductase (MNXR15973_i), EC 1.1.1.1
   H(+) + NADH(2-) + cis-3-Chloroallyl aldehyde <-> cis-3-chloroprop-2-en-1-ol + NAD(+)  (intracellular)
   Genes: MfeM64YM_0725
   KEGG R05234